A KEGG organism pathway
Organism: Nocardioides sp. LMS-CY (Prokaryotes > Bacteria > Actinomycetota > Nocardioides)
Derived from the reference map by orthology, which does not show that the pathway is active here.
Only part of this genome's gene assignments is listed here.

## Genes
- ligA (KM427_18515): DNA ligase (NAD+) [K01972; EC 6.5.1.2]
- polA (KM427_11370): DNA polymerase I [K02335; EC 2.7.7.7]
- uvrA (KM427_13955): excinuclease ABC subunit A [K03701]
- uvrB (KM427_12225): excinuclease ABC subunit B [K03702]
- uvrC (KM427_13935): excinuclease ABC subunit C [K03703]
- mfd (KM427_21170): transcription-repair coupling factor (superfamily II helicase) [K03723; EC 5.6.2.4]

The pathway described above: Nucleotide excision repair - Nocardioides sp. LMS-CY
KEGG pathway nocl03420
Class: Genetic Information Processing > Replication and repair
